One subsystem of KBase model GCF_000982715.1, a genome-scale metabolic model of Rhodococcus aetherivorans: 91 reactions and 16 genes.
The model file names no subsystems; reactions are grouped by the subsystem or pathway that their identifiers have in BiGG, VMH, KEGG or MetaCyc, so a group may be only a fragment of its pathway.

reaction | equation | compartment | EC | gene rule | PMID
Lysophospholipase L1 (2-acylglycerophosphoethanolamine, n-C16:1) (periplasm) | H2O + 1-Acyl-sn-glycero-3-phosphoethanolamine hexadec-9-enoyl <=> H+ + Glycerophosphoethanolamine + hexadecenoate | cytosol | 3.1.1.5 | AAT18_RS13700 and AAT18_RS11545 and AAT18_RS26420 | -
Lysophospholipase L2 (2-acylglycerophosphoethanolamine, n-C12:0) | H2O + 2-Acyl-sn-glycero-3-phosphoethanolamine dodecanoyl <=> H+ + Glycerophosphoethanolamine + ddca | cytosol | 3.1.1.5 | AAT18_RS13700 and AAT18_RS11545 and AAT18_RS26420 | -
Lysophospholipase L1 (2-acylglycerophosphoethanolamine, n-C18:1) (periplasm) | H2O + L-2-Lysophosphatidylethanolamine <=> H+ + Glycerophosphoethanolamine + octadecenoate | cytosol | 3.1.1.5 | AAT18_RS13700 and AAT18_RS11545 and AAT18_RS26420 | -
Lysophospholipase L2 (2-acylglycerophosphoethanolamine, n-C16:0) | H2O + 2-Acyl-sn-glycero-3-phosphoethanolamine (n-C16:0) <=> H+ + Palmitate + Glycerophosphoethanolamine | cytosol | 3.1.1.5 | AAT18_RS13700 and AAT18_RS11545 and AAT18_RS26420 | -
Lysophospholipase L1 (2-acylglycerophosphotidate, n-C16:0) (periplasm) | H2O + 1-hexadecanoyl-sn-glycerol 3-phosphate <=> 2 H+ + Glycerol-3-phosphate + Palmitate | cytosol | 3.1.1.5 | AAT18_RS13700 and AAT18_RS11545 and AAT18_RS26420 | -
Lysophospholipase L2 (2-acylglycerophosphotidate, n-C12:0) | H2O + 2-dodecanoyl-sn-glycerol 3-phosphate <=> 2 H+ + Glycerol-3-phosphate + ddca | cytosol | 3.1.1.5 | AAT18_RS13700 and AAT18_RS11545 and AAT18_RS26420 | -
Lysophospholipase L1 (2-acylglycerophosphotidate, n-C12:0) (periplasm) | H2O + 1-dodecanoyl-sn-glycerol 3-phosphate <=> H+ + Glycerol-3-phosphate + ddca | cytosol | 3.1.1.5 | AAT18_RS13700 and AAT18_RS11545 and AAT18_RS26420 | -
Lysophospholipase L2 (2-acylglycerophosphotidate, n-C18:1) | H2O + 2-octadec-11-enoyl-sn-glycerol 3-phosphate <=> 2 H+ + Glycerol-3-phosphate + octadecenoate | cytosol | 3.1.1.5 | AAT18_RS13700 and AAT18_RS11545 and AAT18_RS26420 | -
Lysophospholipase L1 (2-acylglycerophosphotidate, n-C18:1) (periplasm) | H2O + 1-octadec-11-enoyl-sn-glycerol 3-phosphate <=> 2 H+ + Glycerol-3-phosphate + octadecenoate | cytosol | 3.1.1.5 | AAT18_RS13700 and AAT18_RS11545 and AAT18_RS26420 | -
sn-Glycerol-3-phosphate:NADP+ 2-oxidoreductase | NADP + Glycerol-3-phosphate <=> NADPH + H+ + Glycerone-phosphate | cytosol | 1.1.1.94 | AAT18_RS16215 | -
sn-Glycerol-3-phosphate:NAD+ 2-oxidoreductase | NAD + Glycerol-3-phosphate <=> NADH + H+ + Glycerone-phosphate | cytosol | 1.1.1.8, 1.1.1.94 | AAT18_RS16215 | -
glycerol-3-phosphate acyltransferase (C18:0) | H+ + Glycerol-3-phosphate + Octadecanoyl-ACP => ACP + 1-octadecanoyl-sn-glycerol 3-phosphate | cytosol | 2.3.1.15 | AAT18_RS05760 | -
Lysophospholipase L1 (2-acylglycerophosphotidate, n-C18:0) (periplasm) | H2O + 1-octadecanoyl-sn-glycerol 3-phosphate <=> H+ + Glycerol-3-phosphate + ocdca | cytosol | 3.1.1.5 | AAT18_RS13700 and AAT18_RS11545 and AAT18_RS26420 | -
Phosphatidylglycerol synthase (n-C16:0) | Glycerol-3-phosphate + CDP-1,2-dihexadecanoylglycerol <=> CMP + Phosphatidylglycerophosphate dihexadecanoyl | cytosol | 2.7.8.5 | AAT18_RS11785 and AAT18_RS12400 and AAT18_RS14115 | -
Phosphatidylglycerol synthase (n-C18:1) | Glycerol-3-phosphate + CDP-1,2-dioctadec-11-enoylglycerol <=> CMP + Phosphatidylglycerophosphate dioctadec-11-enoyl | cytosol | 2.7.8.5 | AAT18_RS11785 and AAT18_RS12400 and AAT18_RS14115 | -
Lysophospholipase L2 (2-acylglycerophosphotidate, n-C18:0) | H2O + 2-octadecanoyl-sn-glycerol 3-phosphate <=> 2 H+ + Glycerol-3-phosphate + ocdca | cytosol | 3.1.1.5 | AAT18_RS13700 and AAT18_RS11545 and AAT18_RS26420 | -
Lysophospholipase L2 (2-acylglycerophosphotidate, n-C16:1) | H2O + 2-hexadec-9-enoyl-sn-glycerol 3-phosphate <=> 2 H+ + Glycerol-3-phosphate + hexadecenoate | cytosol | 3.1.1.5 | AAT18_RS13700 and AAT18_RS11545 and AAT18_RS26420 | -
glycerol-3-phosphate acyltransferase (C12:0) | Glycerol-3-phosphate + Dodecanoyl-ACP => ACP + 1-dodecanoyl-sn-glycerol 3-phosphate | cytosol | 2.3.1.15 | AAT18_RS05760 | -
1-tetradecanoyl-sn-glycerol 3-phosphate O-acyltransferase (n-C12:0) | H+ + Dodecanoyl-ACP + 1-dodecanoyl-sn-glycerol 3-phosphate => ACP + 1,2-didodecanoyl-sn-glycerol 3-phosphate | cytosol | 2.3.1.51 | AAT18_RS16420 and AAT18_RS01315 and AAT18_RS05755 | -
CDP-diacylglycerol synthetase (n-C12:0) | CTP + 1,2-didodecanoyl-sn-glycerol 3-phosphate <=> PPi + H+ + CDP-1,2-didodecanoylglycerol | cytosol | 2.7.7.41 | AAT18_RS11465 | -
Phosphatidylserine syntase (n-C12:0) | L-Serine + CDP-1,2-didodecanoylglycerol => CMP + 2 H+ + phosphatidylserine didodecanoyl | cytosol | 2.7.8.8 | AAT18_RS19930 | -
Phosphatidylserine decarboxylase (n-C12:0) | 2 H+ + phosphatidylserine didodecanoyl <=> CO2 + phosphatidylethanolamine didodecanoyl | cytosol | 4.1.1.65 | AAT18_RS19925 | -
Phosphatidylglycerol synthase (n-C12:0) | Glycerol-3-phosphate + CDP-1,2-didodecanoylglycerol <=> CMP + Phosphatidylglycerophosphate didodecanoyl | cytosol | 2.7.8.5 | AAT18_RS11785 and AAT18_RS12400 and AAT18_RS14115 | -
Phosphatidylglycerol synthase (n-C18:0) | Glycerol-3-phosphate + CDP-1,2-dioctadecanoylglycerol <=> CMP + Phosphatidylglycerophosphate dioctadecanoyl | cytosol | 2.7.8.5 | AAT18_RS11785 and AAT18_RS12400 and AAT18_RS14115 | -
phosphatidylglycerol phosphate phosphatase (n-C18:0) | H2O + Phosphatidylglycerophosphate dioctadecanoyl => Phosphate + H+ + Phosphatidylglycerol dioctadecanoyl | cytosol | 3.1.3.27 | - | -
Lysophospholipase L2 (2-acylglycerophosphotidate, n-C16:0) | H2O + 2-hexadecanoyl-sn-glycerol 3-phosphate <=> 2 H+ + Glycerol-3-phosphate + Palmitate | cytosol | 3.1.1.5 | AAT18_RS13700 and AAT18_RS11545 and AAT18_RS26420 | -
glycerol-3-phosphate acyltransferase (C14:0) | Glycerol-3-phosphate + Myristoyl-ACP => ACP + 1-tetradecanoyl-sn-glycerol 3-phosphate | cytosol | 2.3.1.15 | AAT18_RS05760 | -
1-tetradecanoyl-sn-glycerol 3-phosphate O-acyltransferase (n-C14:0) | H+ + Myristoyl-ACP + 1-tetradecanoyl-sn-glycerol 3-phosphate => ACP + 1,2-ditetradecanoyl-sn-glycerol 3-phosphate | cytosol | 2.3.1.51 | AAT18_RS16420 and AAT18_RS01315 and AAT18_RS05755 | -
CDP-diacylglycerol synthetase (n-C14:0) | CTP + 1,2-ditetradecanoyl-sn-glycerol 3-phosphate <=> PPi + H+ + CDP-1,2-ditetradecanoylglycerol | cytosol | 2.7.7.41 | AAT18_RS11465 | -
Phosphatidylserine syntase (n-C14:0) | L-Serine + CDP-1,2-ditetradecanoylglycerol => CMP + 2 H+ + phosphatidylserine ditetradecanoyl | cytosol | 2.7.8.8 | AAT18_RS19930 | -
Phosphatidylserine decarboxylase (n-C14:0) | 2 H+ + phosphatidylserine ditetradecanoyl <=> CO2 + phosphatidylethanolamine ditetradecanoyl | cytosol | 4.1.1.65 | AAT18_RS19925 | -
Phosphatidylglycerol synthase (n-C14:0) | Glycerol-3-phosphate + CDP-1,2-ditetradecanoylglycerol <=> CMP + Phosphatidylglycerophosphate ditetradecanoyl | cytosol | 2.7.8.5 | AAT18_RS11785 and AAT18_RS12400 and AAT18_RS14115 | -
Lysophospholipase L1 (2-acylglycerophosphotidate, n-C14:0) (periplasm) | H2O + 1-tetradecanoyl-sn-glycerol 3-phosphate <=> H+ + Glycerol-3-phosphate + Myristic acid | cytosol | 3.1.1.5 | AAT18_RS13700 and AAT18_RS11545 and AAT18_RS26420 | -
glycerol-3-phosphate acyltransferase (C18:1) | 2 H+ + Glycerol-3-phosphate + Octadecenoyl-ACP => ACP + 1-octadec-11-enoyl-sn-glycerol 3-phosphate | cytosol | 2.3.1.15 | AAT18_RS05760 | -
1-octadec-7-enoyl-sn-glycerol 3-phosphate O-acyltransferase (n-C18:1) | H+ + Octadecenoyl-ACP + 1-octadec-11-enoyl-sn-glycerol 3-phosphate => ACP + 1,2-dioctadec-11-enoyl-sn-glycerol 3-phosphate | cytosol | 2.3.1.51 | AAT18_RS16420 and AAT18_RS01315 and AAT18_RS05755 | -
CDP-diacylglycerol synthetase (n-C18:1) | CTP + 1,2-dioctadec-11-enoyl-sn-glycerol 3-phosphate <=> PPi + H+ + CDP-1,2-dioctadec-11-enoylglycerol | cytosol | 2.7.7.41 | AAT18_RS11465 | -
Phosphatidylserine syntase (n-C18:1) | L-Serine + CDP-1,2-dioctadec-11-enoylglycerol => CMP + 2 H+ + phosphatidylserine dioctadec-11-enoyl | cytosol | 2.7.8.8 | AAT18_RS19930 | -
Phosphatidylserine decarboxylase (n-C18:1) | 2 H+ + phosphatidylserine dioctadec-11-enoyl <=> CO2 + phosphatidylethanolamine dioctadec-11-enoyl | cytosol | 4.1.1.65 | AAT18_RS19925 | -
Phosphatidylglycerol synthase (n-C14:1) | Glycerol-3-phosphate + CDP-1,2-ditetradec-7-enoylglycerol <=> CMP + Phosphatidylglycerophosphate ditetradec-7-enoyl | cytosol | 2.7.8.5 | AAT18_RS11785 and AAT18_RS12400 and AAT18_RS14115 | -
Lysophospholipase L2 (2-acylglycerophosphotidate, n-C14:0) | H2O + 2-tetradecanoyl-sn-glycerol 3-phosphate <=> 2 H+ + Glycerol-3-phosphate + Myristic acid | cytosol | 3.1.1.5 | AAT18_RS13700 and AAT18_RS11545 and AAT18_RS26420 | -
glycerol-3-phosphate acyltransferase (C14:1) | 2 H+ + Glycerol-3-phosphate + Tetradecenoyl-ACP => ACP + 1-tetradec-7-enoyl-sn-glycerol 3-phosphate | cytosol | 2.3.1.15 | AAT18_RS05760 | -
Lysophospholipase L1 (2-acylglycerophosphotidate, n-C14:1) (periplasm) | H2O + 1-tetradec-7-enoyl-sn-glycerol 3-phosphate => 2 H+ + Glycerol-3-phosphate + tetradecenoate | cytosol | 3.1.1.5 | AAT18_RS13700 and AAT18_RS11545 and AAT18_RS26420 | -
glycerol-3-phosphate acyltransferase (C16:1) | 2 H+ + Glycerol-3-phosphate + Hexadecenoyl-ACP => ACP + 1-hexadec-9-enoyl-sn-glycerol 3-phosphate | cytosol | 2.3.1.15 | AAT18_RS05760 | -
1-hexadec-7-enoyl-sn-glycerol 3-phosphate O-acyltransferase (n-C16:1) | H+ + Hexadecenoyl-ACP + 1-hexadec-9-enoyl-sn-glycerol 3-phosphate => ACP + 1,2-dihexadec-9-enoyl-sn-glycerol 3-phosphate | cytosol | 2.3.1.51 | AAT18_RS16420 and AAT18_RS01315 and AAT18_RS05755 | -
CDP-diacylglycerol synthetase (n-C16:1) | CTP + 1,2-dihexadec-9-enoyl-sn-glycerol 3-phosphate <=> PPi + H+ + CDP-1,2-dihexadec-9-enoylglycerol | cytosol | 2.7.7.41 | AAT18_RS11465 | -
Phosphatidylserine syntase (n-C16:1) | L-Serine + CDP-1,2-dihexadec-9-enoylglycerol => CMP + 2 H+ + phosphatidylserine dihexadec-9-enoyl | cytosol | 2.7.8.8 | AAT18_RS19930 | -
Phosphatidylserine decarboxylase (n-C16:1) | 2 H+ + phosphatidylserine dihexadec-9-enoyl <=> CO2 + phosphatidylethanolamine dihexadec-9enoyl | cytosol | 4.1.1.65 | AAT18_RS19925 | -
Phosphatidylglycerol synthase (n-C16:1) | Glycerol-3-phosphate + CDP-1,2-dihexadec-9-enoylglycerol <=> CMP + Phosphatidylglycerophosphate dihexadec-9-enoyl | cytosol | 2.7.8.5 | AAT18_RS11785 and AAT18_RS12400 and AAT18_RS14115 | -
Lysophospholipase L1 (2-acylglycerophosphotidate, n-C16:1) (periplasm) | H2O + 1-hexadec-9-enoyl-sn-glycerol 3-phosphate <=> 2 H+ + Glycerol-3-phosphate + hexadecenoate | cytosol | 3.1.1.5 | AAT18_RS13700 and AAT18_RS11545 and AAT18_RS26420 | -
glycerol-3-phosphate acyltransferase (C16:0) | 2 H+ + Glycerol-3-phosphate + Palmitoyl-ACP => ACP + 1-hexadecanoyl-sn-glycerol 3-phosphate | cytosol | 2.3.1.15 | AAT18_RS05760 | -
1-hexadecanoyl-sn-glycerol 3-phosphate O-acyltransferase (n-C16:0) | H+ + Palmitoyl-ACP + 1-hexadecanoyl-sn-glycerol 3-phosphate => ACP + 1,2-dihexadecanoyl-sn-glycerol 3-phosphate | cytosol | 2.3.1.51 | AAT18_RS16420 and AAT18_RS01315 and AAT18_RS05755 | -
CDP-diacylglycerol synthetase (n-C16:0) | CTP + 1,2-dihexadecanoyl-sn-glycerol 3-phosphate <=> PPi + H+ + CDP-1,2-dihexadecanoylglycerol | cytosol | 2.7.7.41 | AAT18_RS11465 | -
Phosphatidylserine syntase (n-C16:0) | L-Serine + CDP-1,2-dihexadecanoylglycerol => CMP + 2 H+ + phosphatidylserine dihexadecanoyl | cytosol | 2.7.8.8 | AAT18_RS19930 | -
Phosphatidylserine decarboxylase (n-C16:0) | 2 H+ + phosphatidylserine dihexadecanoyl <=> CO2 + phosphatidylethanolamine dihexadecanoyl | cytosol | 4.1.1.65 | AAT18_RS19925 | -
Lysophospholipase L1 (2-acylglycerophosphoglycerol, n-C16:1) (periplasm) | H2O + 1-Acyl-sn-glycero-3-phosphoglycerol hexadec-9-enoyl <=> H+ + Glycerophosphoglycerol + hexadecenoate | cytosol | 3.1.1.5 | AAT18_RS13700 and AAT18_RS11545 and AAT18_RS26420 | -
Glycerophosphodiester phosphodiesterase (Glycerophosphoglycerol) | H2O + Glycerophosphoglycerol => H+ + Glycerol-3-phosphate + Glycerol | cytosol | 3.1.4.46 | AAT18_RS00865 | -
Lysophospholipase L2 (2-acylglycerophosphoglycerol, n-C12:0) | H2O + 2-Acyl-sn-glycero-3-phosphoglycerol dodecanoyl <=> H+ + ddca + Glycerophosphoglycerol | cytosol | 3.1.1.5 | AAT18_RS13700 and AAT18_RS11545 and AAT18_RS26420 | -
Lysophospholipase L1 (2-acylglycerophosphoethanolamine, n-C12:0) (periplasm) | H2O + 1-Acyl-sn-glycero-3-phosphoethanolamine dodecanoyl <=> H+ + Glycerophosphoethanolamine + ddca | cytosol | 3.1.1.5 | AAT18_RS13700 and AAT18_RS11545 and AAT18_RS26420 | -
Lysophospholipase L2 (2-acylglycerophosphoethanolamine, n-C18:1) | H2O + 2-Acyl-sn-glycero-3-phosphoethanolamine octadec-11-enoyl <=> H+ + Glycerophosphoethanolamine + octadecenoate | cytosol | 3.1.1.5 | AAT18_RS13700 and AAT18_RS11545 and AAT18_RS26420 | -
Lysophospholipase L2 (2-acylglycerophosphoethanolamine, n-C14:0) | H2O + 2-Acyl-sn-glycero-3-phosphoethanolamine tetradecanoyl <=> H+ + Glycerophosphoethanolamine + Myristic acid | cytosol | 3.1.1.5 | AAT18_RS13700 and AAT18_RS11545 and AAT18_RS26420 | -
Lysophospholipase L2 (2-acylglycerophosphoethanolamine, n-C18:0) | H2O + 2-Acyl-sn-glycero-3-phosphoethanolamine (n-C18:0) <=> H+ + Glycerophosphoethanolamine + ocdca | cytosol | 3.1.1.5 | AAT18_RS13700 and AAT18_RS11545 and AAT18_RS26420 | -
Lysophospholipase L1 (2-acylglycerophosphoethanolamine, n-C14:0) (periplasm) | H2O + 1-Acyl-sn-glycero-3-phosphoethanolamine tetradecanoyl <=> H+ + Glycerophosphoethanolamine + Myristic acid | cytosol | 3.1.1.5 | AAT18_RS13700 and AAT18_RS11545 and AAT18_RS26420 | -
sn-Glycero-3-phosphoethanolamine glycerophosphohydrolase | H2O + Glycerophosphoethanolamine => H+ + Glycerol-3-phosphate + Aminoethanol | cytosol | 3.1.4.2, 3.1.4.46 | AAT18_RS00865 | -
ethanolamine ammonia-lyase (acetaldehyde-forming) | Aminoethanol => NH3 + Acetaldehyde | cytosol | 4.3.1.7 | AAT18_RS18360 | -
Lysophospholipase L1 (2-acylglycerophosphoethanolamine, n-C16:0) (periplasm) | H2O + 1-Acyl-sn-glycero-3-phosphoethanolamine hexadecanoyl <=> H+ + Palmitate + Glycerophosphoethanolamine | cytosol | 3.1.1.5 | AAT18_RS13700 and AAT18_RS11545 and AAT18_RS26420 | -
Lysophospholipase L1 (2-acylglycerophosphoglycerol, n-C16:0) (periplasm) | H2O + 1-Acyl-sn-glycero-3-phosphoglycerol hexadecanoyl <=> H+ + Palmitate + Glycerophosphoglycerol | cytosol | 3.1.1.5 | AAT18_RS13700 and AAT18_RS11545 and AAT18_RS26420 | -
Lysophospholipase L2 (2-acylglycerophosphoglycerol, n-C16:0) | H2O + 2-Acyl-sn-glycero-3-phosphoglycerol hexadecanoyl <=> H+ + Palmitate + Glycerophosphoglycerol | cytosol | 3.1.1.5 | AAT18_RS13700 and AAT18_RS11545 and AAT18_RS26420 | -
Lysophospholipase L1 (2-acylglycerophosphoglycerol, n-C18:0) (periplasm) | H2O + 1-Acyl-sn-glycero-3-phosphoglycerol octadecanoyl <=> H+ + ocdca + Glycerophosphoglycerol | cytosol | 3.1.1.5 | AAT18_RS13700 and AAT18_RS11545 and AAT18_RS26420 | -
Lysophospholipase L2 (2-acylglycerophosphoglycerol, n-C18:0) | H2O + 2-Acyl-sn-glycero-3-phosphoglycerol octadecanoyl <=> H+ + ocdca + Glycerophosphoglycerol | cytosol | 3.1.1.5 | AAT18_RS13700 and AAT18_RS11545 and AAT18_RS26420 | -
Lysophospholipase L1 (2-acylglycerophosphoglycerol, n-C14:1) (periplasm) | H2O + 1-Acyl-sn-glycero-3-phosphoglycerol tetradec-7-enoyl <=> H+ + Glycerophosphoglycerol + tetradecenoate | cytosol | 3.1.1.5 | AAT18_RS13700 and AAT18_RS11545 and AAT18_RS26420 | -
Lysophospholipase L2 (2-acylglycerophosphoglycerol, n-C14:0) | H2O + 2-Acyl-sn-glycero-3-phosphoglycerol tetradecanoyl <=> H+ + Glycerophosphoglycerol + Myristic acid | cytosol | 3.1.1.5 | AAT18_RS13700 and AAT18_RS11545 and AAT18_RS26420 | -
Lysophospholipase L2 (2-acylglycerophosphoglycerol, n-C18:1) | H2O + 2-Acyl-sn-glycero-3-phosphoglycerol octadec-11-enoyl <=> H+ + Glycerophosphoglycerol + octadecenoate | cytosol | 3.1.1.5 | AAT18_RS13700 and AAT18_RS11545 and AAT18_RS26420 | -
Lysophospholipase L1 (2-acylglycerophosphoglycerol, n-C12:0) (periplasm) | H2O + 1-Acyl-sn-glycero-3-phosphoglycerol dodecanoyl <=> H+ + ddca + Glycerophosphoglycerol | cytosol | 3.1.1.5 | AAT18_RS13700 and AAT18_RS11545 and AAT18_RS26420 | -
Lysophospholipase L1 (2-acylglycerophosphoglycerol, n-C14:0) (periplasm) | H2O + 1-Acyl-sn-glycero-3-phosphoglycerol tetradecanoyl <=> H+ + Glycerophosphoglycerol + Myristic acid | cytosol | 3.1.1.5 | AAT18_RS13700 and AAT18_RS11545 and AAT18_RS26420 | -
Lysophospholipase L1 (2-acylglycerophosphoglycerol, n-C18:1) (periplasm) | H2O + 1-Acyl-sn-glycero-3-phosphoglycerol octadec-11-enoyl <=> H+ + Glycerophosphoglycerol + octadecenoate | cytosol | 3.1.1.5 | AAT18_RS13700 and AAT18_RS11545 and AAT18_RS26420 | -
Lysophospholipase L2 (2-acylglycerophosphoglycerol, n-C16:1) | H2O + 2-Acyl-sn-glycero-3-phosphoglycerol hexadec-9-enoyl <=> H+ + Glycerophosphoglycerol + hexadecenoate | cytosol | 3.1.1.5 | AAT18_RS13700 and AAT18_RS11545 and AAT18_RS26420 | -
Lysophospholipase L2 (2-acylglycerophosphoethanolamine, n-C16:1) | H2O + 2-Acyl-sn-glycero-3-phosphoethanolamine hexadec-9-enoyl <=> H+ + Glycerophosphoethanolamine + hexadecenoate | cytosol | 3.1.1.5 | AAT18_RS13700 and AAT18_RS11545 and AAT18_RS26420 | -
Lysophospholipase L1 (2-acylglycerophosphoethanolamine, n-C14:1) (periplasm) | H2O + 1-Acyl-sn-glycero-3-phosphoethanolamine tetradec-7-enoyl <=> H+ + Glycerophosphoethanolamine + tetradecenoate | cytosol | 3.1.1.5 | AAT18_RS13700 and AAT18_RS11545 and AAT18_RS26420 | -
1-tetradec-7-enoyl-sn-glycerol 3-phosphate O-acyltransferase (n-C14:1) | H+ + Tetradecenoyl-ACP + 1-tetradec-7-enoyl-sn-glycerol 3-phosphate => ACP + 1,2-ditetradec-7-enoyl-sn-glycerol 3-phosphate | cytosol | 2.3.1.51 | AAT18_RS16420 and AAT18_RS01315 and AAT18_RS05755 | -
CDP-diacylglycerol synthetase (n-C14:1) | CTP + 1,2-ditetradec-7-enoyl-sn-glycerol 3-phosphate <=> PPi + H+ + CDP-1,2-ditetradec-7-enoylglycerol | cytosol | 2.7.7.41 | AAT18_RS11465 | -
Phosphatidylserine syntase (n-C14:1) | L-Serine + CDP-1,2-ditetradec-7-enoylglycerol => CMP + 2 H+ + phosphatidylserine ditetradec-7-enoyl | cytosol | 2.7.8.8 | AAT18_RS19930 | -
Phosphatidylserine decarboxylase (n-C14:1) | 2 H+ + phosphatidylserine ditetradec-7-enoyl <=> CO2 + phosphatidylethanolamine ditetradec-7-enoyl | cytosol | 4.1.1.65 | AAT18_RS19925 | -
1-octadecanoyl-sn-glycerol 3-phosphate O-acyltransferase (n-C18:0) | 2 H+ + Octadecanoyl-ACP + 1-octadecanoyl-sn-glycerol 3-phosphate => ACP + 1,2-dioctadecanoyl-sn-glycerol 3-phosphate | cytosol | 2.3.1.51 | AAT18_RS16420 and AAT18_RS01315 and AAT18_RS05755 | -
CDP-diacylglycerol synthetase (n-C18:0) | CTP + 1,2-dioctadecanoyl-sn-glycerol 3-phosphate <=> PPi + H+ + CDP-1,2-dioctadecanoylglycerol | cytosol | 2.7.7.41 | AAT18_RS11465 | -
Phosphatidylserine syntase (n-C18:0) | L-Serine + CDP-1,2-dioctadecanoylglycerol => CMP + 2 H+ + phosphatidylserine dioctadecanoyl | cytosol | 2.7.8.8 | AAT18_RS19930 | -
Phosphatidylserine decarboxylase (n-C18:0) | 2 H+ + phosphatidylserine dioctadecanoyl <=> CO2 + phosphatidylethanolamine dioctadecanoyl | cytosol | 4.1.1.65 | AAT18_RS19925 | -
sn-Glycero-3-phosphocholine glycerophosphohydrolase | H2O + Glycerophosphocholine => H+ + Glycerol-3-phosphate + Choline | cytosol | 3.1.4.2, 3.1.4.46 | AAT18_RS00865 | -
Lysophospholipase L2 (2-acylglycerophosphoglycerol, n-C14:1) | H2O + 2-Acyl-sn-glycero-3-phosphoglycerol tetradec-7-enoyl => H+ + Glycerophosphoglycerol + tetradecenoate | cytosol | 3.1.1.5 | AAT18_RS13700 and AAT18_RS11545 and AAT18_RS26420 | -
Lysophospholipase L2 (2-acylglycerophosphoethanolamine, n-C14:1) | H2O + 2-Acyl-sn-glycero-3-phosphoethanolamine tetradec-7-enoyl => H+ + Glycerophosphoethanolamine + tetradecenoate | cytosol | 3.1.1.5 | AAT18_RS13700 and AAT18_RS11545 and AAT18_RS26420 | -
Lysophospholipase L1 (2-acylglycerophosphoethanolamine, n-C18:0) (periplasm) | H2O + H+ + L-2-Lysophosphatidylethanolamine => Glycerophosphoethanolamine + ocdca | cytosol | 3.1.1.5 | AAT18_RS13700 and AAT18_RS11545 and AAT18_RS26420 | -
Lysophospholipase L2 (2-acylglycerophosphotidate, n-C14:1) | H2O + 2-tetradec-7-enoyl-sn-glycerol 3-phosphate => 2 H+ + Glycerol-3-phosphate + tetradecenoate | cytosol | 3.1.1.5 | AAT18_RS13700 and AAT18_RS11545 and AAT18_RS26420 | -

Genes: AAT18_RS13700, AAT18_RS11545, AAT18_RS26420, AAT18_RS16420, AAT18_RS01315, AAT18_RS05755, AAT18_RS18360, AAT18_RS11465, AAT18_RS19930, AAT18_RS00865, AAT18_RS19925, AAT18_RS16215, AAT18_RS05760, AAT18_RS11785, AAT18_RS12400, AAT18_RS14115

Subsystem: Glycerophospholipid metabolism